495.31 (emmamglass/Bacterial_Pathogens_GENRE_Database): D-Glutamine and D-glutamate metabolism
Organism: Neisseria elongata
3 reactions and 4 genes.
The model file names no subsystems; reactions are grouped by the subsystem or pathway that their identifiers have in BiGG, VMH, KEGG or MetaCyc, so a group may be only a fragment of its pathway.
Identifiers like nel:NELON_03195 are KEGG genes, often of other species, which seem to stand in for this genome's matching genes.

reaction | equation | compartment | EC | gene rule | PMID
rxn00193_c: Glutamate Racemase | L-Glutamate ⇌ D-Glutamate | cytosol | 5.1.1.3 | nel:NELON_03195 | -
rxn02008_c: UDP-N-acetylmuramoyl-L-alanine:D-glutamate ligase(ADP-forming) | UDP-N-acetylmuramoyl-L-alanine + D-Glutamate + ATP → UDP-N-acetylmuramoyl-L-alanyl-D-glutamate + ADP + Phosphate + H+ | cytosol | 6.3.2.9 | nmj:NM96_10530 | -
rxn02286_c: UDP-N-acetylmuramate:L-alanine ligase (ADP-forming) | UDP-MurNAc + ATP + L-Alanine → ADP + Phosphate + H+ + UDP-N-acetylmuramoyl-L-alanine | cytosol | 6.3.2.8 | nel:NELON_02910 or rto:RTO_14700 | -